Pathway: Phenylalanine metabolism - Ruminococcus sp. FMB-CY1
KEGG pathway ruc00360
Organism: Ruminococcus sp. FMB-CY1 (Prokaryotes > Bacteria > Clostridia > Ruminococcus)
Projected from a reference pathway through KEGG orthologs, so not all of it need apply to this organism.
Only part of this genome's gene assignments is listed here.
Class: Metabolism > Amino acid metabolism

## Reactions
* Phenylpyruvate <=> L-Phenylalanine. L-Phenylalanine + 2-Oxoglutarate <=> Phenylpyruvate + L-Glutamate (R00694, EC 2.6.1.9). Catalysed by histidinol-phosphate aminotransferase: hisC (LCN94_02030).
